De Novo Triacylglycerol Biosynthesis TG(21:0/16:0/10:0) (SMP0104653, PW105694)

Organism: Rattus norvegicus
Category: Metabolic

Reactions
1. NADH + Dihydroxyacetone phosphate + Hydrogen Ion => NAD + Glycerol 3-phosphate; catalysed by Glycerol-3-phosphate dehydrogenase [NAD(+)], cytoplasmic (Gpd1l)
2. Heneicosanoyl-CoA + Glycerol 3-phosphate => Coenzyme A + LPA(21:0/0:0); catalysed by Glycerol-3-phosphate acyltransferase 2, mitochondrial (Gpat2)
3. Transport: LPA(21:0/0:0) [Mitochondrial Outer Membrane] => LPA(21:0/0:0) [Endoplasmic Reticulum Membrane]
4. LPA(21:0/0:0) + Palmityl-CoA => Coenzyme A + PA(21:0/16:0); catalysed by 1-acylglycerol-3-phosphate O-acyltransferase 1
5. Water + PA(21:0/16:0) => DG(21:0/16:0/0:0) + Phosphate; catalysed by Lipin 2
6. DG(21:0/16:0/0:0) + Decanoyl-CoA => Coenzyme A + TG(21:0/16:0/10:0); catalysed by Diacylglycerol O-acyltransferase (Dgat1)

Linked pathways
Glycolysis via Dihydroxyacetone phosphate

Proteins
Glycerol-3-phosphate dehydrogenase [NAD(+)] (Gpd1l, D3ZAP9); Glycerol-3-phosphate acyltransferase 2, mitochondrial (Gpat2, D3ZI76); 1-acylglycerol-3-phosphate O-acyltransferase 1; Lipin 2; Diacylglycerol O-acyltransferase 1 (Dgat1, Q9ERM3)

Metabolites
Coenzyme A; DG(21:0/16:0/0:0); Decanoyl-CoA; Dihydroxyacetone phosphate; Glycerol 3-phosphate; Heneicosanoyl-CoA; Hydrogen Ion; LPA(21:0/0:0); NAD; NADH; PA(21:0/16:0); Palmityl-CoA; Phosphate; TG(21:0/16:0/10:0); Water

Description
A triglyceride (TG, triacylglycerol, TAG, or triacylglyceride) is an ester derived from glycerol and three fatty acids. Triglycerides are the main constituents of body fat in humans and other animals, as well as vegetable fat. They are also present in the blood to enable the bidirectional transference of adipose fat and blood glucose from the liver, and are a major component of human skin oils (Wikipedia). De novo biosynthesis of triglycerides is also known as the phosphatidic acid pathway, and it is mainly associated with the liver and adipose tissue. All membrane-localized enzymes are coloured dark green in the image. First, dihydroxyacetone phosphate (or glycerone phosphate) from glycolysis is used by the cytosolic enzyme glycerol-3-phosphate dehydrogenase [NAD(+)] to synthesize sn-glycerol 3-phosphate. Second, the mitochondrial outer membrane enzyme glycerol-3-phosphate acyltransferase esterifies an acyl-group to the sn-1 position of sn-glycerol 3-phosphate to form 1-acyl-sn-glycerol 3-phosphate (lysophosphatidic acid or LPA). The next three steps are localized to the endoplasmic reticulum membrane. The enzyme 1-acyl-sn-glycerol-3-phosphate acyltransferase converts LPA into phosphatidic acid (1,2-diacyl-sn-glycerol 3-phosphate) by esterifying an acyl-group to the sn-2 position of the glycerol backbone. Next, magnesium-dependent phosphatidate phosphatase catalyzes the conversion of phosphatidic acid into diacylglycerol. Last, the enzyme diacylglycerol O-acyltransferase synthesizes triacylglycerol from diacylglycerol and a fatty acyl-CoA.